Limosilactobacillus_ingluviei_MAG_01_testmultiplegenomes (TheMEMOLab/SalmonMicrobialGenomeAtlas_SMGA): Starch and sucrose metabolism
Organism: Limosilactobacillus ingluviei
5 reactions and 4 genes.
The model file names no subsystems; reactions are grouped by the subsystem or pathway that their identifiers have in BiGG, VMH, KEGG or MetaCyc, so a group may be only a fragment of its pathway.

1. cellobiose glucohydrolase, EC 3.2.1.21, 3.2.1.74
   H2O + Cellobiose -> 2 D-Glucose  (cytosol)
   Genes: Limosilactobacillus_ingluviei_MAG_01__testmultiplegenomes.RAST.CDS.991

2. Maltose phosphate 1 beta D glucosyltransferase, EC 2.4.1.8
   Phosphate + Maltose <-> D-Glucose + Beta D Glucose 1 phosphate  (cytosol)
   Genes: Limosilactobacillus_ingluviei_MAG_01__testmultiplegenomes.RAST.CDS.435

3. alpha alpha Trehalose orthophosphate beta D glucosyltransferase, EC 2.4.1.64
   Phosphate + Trehalose <-> D-Glucose + Beta D Glucose 1 phosphate  (cytosol)
   Genes: Limosilactobacillus_ingluviei_MAG_01__testmultiplegenomes.RAST.CDS.435

4. beta D Glucose 1 phosphate 1 6 phosphomutase, EC 5.4.2.6
   Beta D Glucose 1 phosphate <-> Beta D glucose 6 phosphate  (cytosol)
   Genes: Limosilactobacillus_ingluviei_MAG_01__testmultiplegenomes.RAST.CDS.434

5. sucrose phosphate alpha D glucosyltransferase, EC 2.4.1.7
   Phosphate + Sucrose <-> D-Glucose 1-phosphate + D-Fructose  (cytosol)
   Genes: Limosilactobacillus_ingluviei_MAG_01__testmultiplegenomes.RAST.CDS.68